GFM_TBepimetabat2973_SEED_model (celawson87/reverseEcology): Pyrimidine metabolism
Organism: an organism or community that the file does not name
24 reactions and 19 genes.
The model file names no subsystems; reactions are grouped by the subsystem or pathway that their identifiers have in BiGG, VMH, KEGG or MetaCyc, so a group may be only a fragment of its pathway.

1. ATP:nucleoside-diphosphate phosphatransferase (rxn01678_c0), EC 2.7.4.6
   ATP + dUDP ⇌ dUTP + ADP  (cytosol_0)
   Genes: kb|g.236053.CDS.666

2. dUTP nucleotidohydrolase (rxn01519_c0), EC 3.6.1.23
   dUTP + H2O → PPi + dUMP  (cytosol_0)
   Genes: kb|g.236053.CDS.574

3. ATP:deoxyuridine 5'-phosphotransferase (rxn01518_c0), EC 2.7.1.21
   Deoxyuridine + ATP ⇌ dUMP + ADP  (cytosol_0)
   Genes: kb|g.236053.CDS.558

4. 5'-nucleotidase (dUMP) (rxn01521_c0), EC 3.1.3.5
   H2O + dUMP → Deoxyuridine + H+ + Phosphate  (cytosol_0)
   Genes: kb|g.236053.CDS.262

5. deoxyuridine:orthophosphate 2-deoxy-D-ribosyltransferase (rxn01799_c0), EC 2.4.2.4
   Deoxyuridine + H+ + Phosphate ⇌ Uracil + deoxyribose-1-phosphate  (cytosol_0)
   Genes: kb|g.236053.CDS.758

6. Uracil hydro-lyase (adding D-ribose 5-phosphate) (rxn00776_c0), EC 4.2.1.70
   Uracil + ribose-5-phosphate → H2O + Pseudouridine 5'-phosphate  (cytosol_0)
   Genes: (unknown gene and kb|g.236053.CDS.108) or unknown genes and kb|g.236053.CDS.608 and unknown genes

7. Thymidine:orthophosphate deoxyribosyltransferase (rxn01146_c0), EC 2.4.2.4
   H+ + Thymidine + Phosphate ⇌ Thymine + deoxyribose-1-phosphate  (cytosol_0)
   Genes: kb|g.236053.CDS.755

8. Cytosine aminohydrolase (rxn00717_c0), EC 3.5.4.1
   Cytosine + H+ + H2O → Uracil + NH3  (cytosol_0)
   Genes: kb|g.236053.CDS.953

9. ATP:nucleoside-diphosphate phosphatransferase (rxn00117_c0), EC 2.7.4.6
   ATP + UDP ⇌ UTP + ADP  (cytosol_0)
   Genes: kb|g.236053.CDS.666

10. UTP:ammonia ligase(ADP-forming) (rxn00410_c0), EC 6.3.4.2
   ATP + NH3 + UTP ⇌ 2 H+ + Phosphate + ADP + CTP  (cytosol_0)
   Genes: kb|g.236053.CDS.969

11. ATP:nucleoside-diphosphate phosphatransferase (rxn00409_c0), EC 2.7.4.6
   ATP + CDP ⇌ ADP + CTP  (cytosol_0)
   Genes: kb|g.236053.CDS.666

12. UTP:ammonia ligase(ADP-forming) (rxn00412_c0), EC 6.3.4.2
   ATP + H2O + UTP + L-Glutamine → 2 H+ + Phosphate + L-Glutamate + ADP + CTP  (cytosol_0)
   Genes: kb|g.236053.CDS.969

13. ATP:thymidine 5'-phosphotransferase (rxn01143_c0), EC 2.7.1.21
   ATP + Thymidine ⇌ dTMP + ADP  (cytosol_0)
   Genes: kb|g.236053.CDS.558

14. ATP:dTMP phosphotransferase (rxn01513_c0), EC 2.7.4.9
   ATP + dTMP ⇌ dTDP + ADP  (cytosol_0)
   Genes: kb|g.236053.CDS.840 or kb|g.236053.CDS.616

15. ATP:nucleoside-diphosphate phosphatransferase (rxn01512_c0), EC 2.7.4.6
   ATP + dTDP ⇌ TTP + ADP  (cytosol_0)
   Genes: kb|g.236053.CDS.666

16. ATP:nucleoside-diphosphate phosphatransferase (rxn01673_c0), EC 2.7.4.6
   ATP + dCDP ⇌ dCTP + ADP  (cytosol_0)
   Genes: kb|g.236053.CDS.666

17. Cytidine aminohydrolase (rxn01368_c0), EC 3.5.4.5
   Cytidine + H+ + H2O → Uridine + NH3  (cytosol_0)
   Genes: kb|g.236053.CDS.754

18. (S)-Dihydroorotate:oxygen oxidoreductase (rxn01360_c0), EC 1.3.99.11
   S-Dihydroorotate + O2 → Orotate + H2O2  (cytosol_0)
   Genes: unknown gene and kb|g.236053.CDS.635

19. Orotidine-5'-phosphate:pyrophosphate phosphoribosyltransferase (rxn01362_c0), EC 2.4.2.10
   Orotate + PRPP → PPi + Orotidylic acid  (cytosol_0)
   Genes: kb|g.236053.CDS.434

20. Orotidine-5'-phosphate carboxy-lyase (rxn00710_c0), EC 4.1.1.23
   H+ + Orotidylic acid → UMP + CO2  (cytosol_0)
   Genes: kb|g.236053.CDS.636

21. 5-Methylcytosine aminohydrolase (rxn01025_c0), EC 3.5.4.1
   H+ + 5-Methylcytosine + H2O → Thymine + NH3  (cytosol_0)
   Genes: kb|g.236053.CDS.953

22. Deoxycytidine aminohydrolase (rxn01800_c0), EC 3.5.4.5
   H+ + H2O + Deoxycytidine → Deoxyuridine + NH3  (cytosol_0)
   Genes: kb|g.236053.CDS.754

23. Carbon-dioxide:L-glutamine amido-ligase (ADP-forming, (rxn00414_c0), EC 6.3.5.5
   2 ATP + H2O + L-Glutamine + H2CO3 → H+ + Phosphate + Carbamoylphosphate + L-Glutamate + 2 ADP  (cytosol_0)
   Genes: kb|g.236053.CDS.633 and kb|g.236053.CDS.634

24. TRDR (rxn05289_c0), EC 1.8.1.9
   trdox + H+ + NADPH ⇌ NADP + trdrd  (cytosol_0)
   Genes: kb|g.236053.CDS.1002